AGORA2 Acinetobacter baumannii TCDC AB0715: Urea cycle
Organism: Acinetobacter baumannii TCDC AB0715
7 reactions and 10 genes.

reaction | equation | compartment | EC | gene rule | PMID
N-acetylglutamate synthase | Acetyl-CoA + L-glutamate => N-acetyl-L-glutamate(2-) + Coenzyme A + proton | cytosol | 2.3.1.1 | 980514.3.1669_1.peg or 980514.3.62_1.peg or 980514.3.704_19_1.peg or 980514.3.704_19_1.peg | -
Acetylornithine deacetylase, reversible | N(2)-acetyl-L-ornithine + Water <=> Acetate + Ornithine | cytosol | 3.5.1.14, 3.5.1.16 | 980514.3.1334_10.peg or 980514.3.1358_10.peg or 980514.3.2326_8.peg or 980514.3.3654_10.peg or 980514.3.3796_14.peg | -
ornithine carbamoyltransferase | Carbamoyl phosphate + Ornithine <=> L-citrulline + proton + hydrogenphosphate | cytosol | 2.1.3.3 | 980514.3.2378_21.peg | -
Ornithine Decarboxylase | proton + Ornithine => Carbon dioxide + Putrescine | cytosol | 4.1.1.17 | - | -
Spermidine Synthase | S-Adenosylmethioninamine + Putrescine => 5-Methylthioadenosine + proton + Spermidine | cytosol | 2.5.1.16 | - | -
N-acetyl-g-glutamyl-phosphate reductase | 2-acetamido-5-oxopentanoate + Nicotinamide adenine dinucleotide phosphate + hydrogenphosphate <=> N-acetyl-L-gamma-glutamyl phosphate(3-) + proton + Nicotinamide adenine dinucleotide phosphate - reduced | cytosol | 1.2.1.38 | 980514.3.883.peg | -
L-Glutamate 5-Semialdehyde Dehydratase (Spontaneous) | L-Glutamate 5-semialdehyde => 1-Pyrroline-5-carboxylate + Water + proton | cytosol | - | - | -